A KEGG organism pathway
Organism: Pseudomonas aeruginosa UCBPP-PA14 (Prokaryotes > Bacteria > other Gammaproteobacteria > Pseudomonas)
The steps and any description are KEGG's general ones. This genome's genes are matched to them by orthology.

[Reactions]
L-Tyrosine <=> 3-(4-Hydroxyphenyl)pyruvate. L-Tyrosine + 2-Oxoglutarate <=> 3-(4-Hydroxyphenyl)pyruvate + L-Glutamate (R00734, EC 2.6.1.1, 2.6.1.57, 2.6.1.9). Catalysed by aspartate aminotransferase: phhC (PA14_53010); histidinol-phosphate aminotransferase: hisC1 (PA14_57770), hisC (PA14_31820), hisC2 (PA14_23290); aromatic-amino-acid transaminase: tyrB (PA14_23500).
Prephenate => 3-(4-Hydroxyphenyl)pyruvate. Prephenate + NAD+ <=> 3-(4-Hydroxyphenyl)pyruvate + CO2 + NADH + H+ (R01728, EC 1.3.1.12). Catalysed by cyclohexadieny/prephenate dehydrogenase / 3-phosphoshikimate 1-carboxyvinyltransferase: PA14_23310.

This pathway is Novobiocin biosynthesis - Pseudomonas aeruginosa UCBPP-PA14.
KEGG pathway pau00401
Class: Metabolism > Biosynthesis of other secondary metabolites
